One subsystem of AGORA2 Streptococcus agalactiae BSU108, a genome-scale metabolic model of Streptococcus agalactiae BSU108, version 2.01: 14 reactions and 18 genes.

reaction | equation | compartment | EC | gene rule | PMID
NAD Kinase | ATP + Nicotinamide adenine dinucleotide => ADP + proton + Nicotinamide adenine dinucleotide phosphate | cytosol | 2.7.1.23 | SAG0109_RS117660 | -
NAD kinase (dTTP) | dTTP + Nicotinamide adenine dinucleotide => dTDP + proton + Nicotinamide adenine dinucleotide phosphate | cytosol | 2.7.1.23 | SAG0109_RS117660 | -
nicotinamide-nucleotide adenylyltransferase | ATP + proton + NMN => Nicotinamide adenine dinucleotide + Diphosphate | cytosol | 2.7.7.1, 2.7.7.18 | SAG0109_RS116790 | -
NMN phosphatase | ADP + proton + NMN => ATP + N-Ribosylnicotinamide | cytosol | 3.1.3.2 | SAG0109_RS113780 | -
Purine-Nucleoside Phosphorylase | hydrogenphosphate + N-Ribosylnicotinamide <=> proton + Nicotinamide + alpha-D-Ribose 1-phosphate | cytosol | 2.4.2.-, 2.4.2.1 | (SAG0109_RS118335 or SAG0109_RS118345) or SAG0109_RS118345 or (WP_001866071.1 or QOR44_RS05890 or deoD) | -
nicotinamidase | Water + Nicotinamide => Nicotinate + Ammonium | cytosol | 3.5.1.19 | SAG0109_RS116850 | -
NAPRTase | proton + Nicotinate + 5-Phospho-alpha-D-ribose 1-diphosphate => Nicotinate D-ribonucleotide + Diphosphate | cytosol | 2.4.2.11 | QOR44_RS01680 or SAG0109_RS115770 | -
Nicotinate-Nucleotide Adenylyltransferase | ATP + proton + Nicotinate D-ribonucleotide => Deamino-NAD+ + Diphosphate | cytosol | 2.7.7.1, 2.7.7.18 | 1154833.3.916_4.peg | -
NAD synthase (nh3) | ATP + Deamino-NAD+ + Ammonium => AMP + proton + Nicotinamide adenine dinucleotide + Diphosphate | cytosol | 6.3.1.5, 6.3.5.1 | 1154833.3.1127.peg | -
NAD Synthase (Glutamine-Hydrolysing) | ATP + Deamino-NAD+ + L-glutamine + Water => AMP + L-glutamate + proton + Nicotinamide adenine dinucleotide + Diphosphate | cytosol | 6.3.5.1 | QOR44_RS00290 | -
Nicotinate-nucleotide dimethylbenzimidazole phosphoribosyltransferase | 5,6-Dimethylbenzimidazole + Nicotinate D-ribonucleotide => N1-(5-Phospho-alpha-D-ribosyl)-5,6-dimethylbenzimidazole + proton + Nicotinate | cytosol | 2.4.2.21 | - | -
nucleotide phosphatase | proton + Nicotinate + alpha-D-Ribose 1-phosphate <=> Nicotinate D-ribonucleoside + hydrogenphosphate | cytosol | 2.4.2.1 | (SAG0109_RS118335 or SAG0109_RS118345) or (deoD or QOR44_RS05890 or WP_001866071.1) | -
Nicotinate D-Ribonucleotide Phosphohydrolase | Water + Nicotinate D-ribonucleotide => Nicotinate D-ribonucleoside + hydrogenphosphate | cytosol | 3.1.3.-, 3.1.3.5 | SAG0109_RS119380 | -
NADH peroxidase | Hydrogen peroxide + proton + Nicotinamide adenine dinucleotide - reduced => 2 Water + Nicotinamide adenine dinucleotide | cytosol | - | (WP_000137247.1 or SAG0109_RS113480 or SAG0109_RS115675) or (WP_000137247.1 or SAG0109_RS115675 or SAG0109_RS113480) | -

Subsystem: NAD metabolism